Isolated in Homo sapiens
Subsystem of blankName (saracardoso/Metabolic_Models), a genome-scale metabolic model of Homo sapiens. It holds 21 reactions and 474 genes.

1. MAR08643, EC 3.1.1.1, 3.1.1.84, 3.1.1.56
   cocaine + H2O → benzoate + ecgonine-methyl ester + H+  (cytosol)
   Genes: CES5A or CES3 or CES2 or CES1

2. MAR08645, EC 3.1.1.84
   cocaine + H2O → benzoate + ecgonine-methyl ester + H+  (endoplasmic reticulum)
   Genes: CES2 Closed in the default model.

3. MAR09465, EC 3.2.1.10
   H2O + isomaltose → 2 glucose  (extracellular)
   Genes: SI
   Evidence: PMID 17194452 Closed in the default model.

4. MAR09474, EC 2.1.1.6
   hippurate + SAM → H+ + O-methylhippurate + SAH  (cytosol)
   Genes: COMT or LRRC51 or TOMT
   Evidence: PMID 4436409

5. MAR09483, EC 3.4.21.59
   2 H2O + kinetensin → kinetensin 1-3 + kinetensin 4-8 + leucine  (extracellular)
   Genes: TPSD1 or TPSAB1 or TPSB2
   Evidence: PMID 1800960 Closed in the default model.

6. MAR09801, EC 2.7.1.81
   GTP + L-hydroxylysine ⇌ GDP + 5-Phosphonooxy-L-lysine  (cytosol)
   Genes: HYKK

7. MAR09807, EC 4.2.3.134
   H2O + 5-Phosphonooxy-L-lysine → 2-aminoadipate 6-semialdehyde + H+ + NH3 + Pi  (cytosol)
   Genes: PHYKPL

8. MAR09556, EC 3.2.1.23
   H2O + lactose-6-phosphate → lactose + Pi  (extracellular)
   Genes: LCT and GLB1L and GLB1 and TMPPE
   Evidence: PMID 3109378 Closed in the default model.

9. MAR09561
   H2O + retinyl palmitate → H+ + palmitate + retinol  (extracellular)
   Genes: CLPS
   Evidence: PMID 10769148, 8017323

10. MAR09571, EC 2.3.2.2
   gamma-glutamyl-beta-cyanoalanine + H2O → glutamate + H+ + L-3-cyanoalanine  (extracellular)
   Genes: GGT5 or GGT1 or GGTLC2 or GGT7 or GGT2P or GGT6 or GGTLC3
   Evidence: PMID 1968061 Closed in the default model.

11. MAR09572, EC 2.3.2.2
   glutamate + 2 H+ + L-3-cyanoalanine → CO2 + gamma-glutamyl-3-aminopropiononitrile + H2O  (extracellular)
   Genes: GGT5 or GGT1 or GGTLC2 or GGT7 or GGT2P or GGT6 or GGTLC3
   Evidence: PMID 1968061 Closed in the default model.

12. Formation of Alanylalanine, EC 6.3.2.4
   ATP + 2 D-alanine → ADP + H+ + Pi + D-alanyl-D-alanine  (cytosol) Closed in the default model.

13. Hydrolysis of Alanylalanine
   H2O + D-alanyl-D-alanine → 2 alanine  (cytosol)
   Genes: CNDP2 or CNDP1
   Evidence: PMID 6993048, 4652039, 4919261, 20178671, 12473676 Closed in the default model.

14. MAR09488, EC 2.7.11.19
   2 [phosphorylase B] + 4 ATP → [phosphorylase A] + 4 ADP  (cytosol)
   Genes: (PHKA1 and PHKB and PHKG1) or PHKA2 or CALM2 or PHKG2 or CALM3 or CALM1

15. MAR09489, EC 3.1.3.17
   [phosphorylase A] + 4 H2O → 2 [phosphorylase B] + 4 H+ + 4 Pi  (cytosol)

16. MAR09493, EC 2.7.11.18
   MAM00190c + ATP → [myosin light chain]-phosphate + ADP  (cytosol)
   Genes: MYLK or MYLK2 or OBSL1 or MYLK3 or MYLK4 Closed in the default model.

17. MAR09494, EC 3.1.3.53
   [myosin light chain]-phosphate + H2O → MAM00190c + H+ + Pi  (cytosol) Closed in the default model.

18. MAR09516, EC 3.1.3.43
   [pyruvate dehydrogenase (acetyl transferring)]-phosphate + H2O → [pyruvate dehydrogenase (acetyl transferring)] + Pi  (cytosol)
   Genes: PDP1 or PDP2

19. MAR09517, EC 2.7.11.2
   [pyruvate dehydrogenase (acetyl transferring)] + ATP → [pyruvate dehydrogenase (acetyl transferring)]-phosphate + ADP + H+  (cytosol)
   Genes: PDK4 or PDK2 or PDK3 or PDK1

20. MAR09577, EC 2.7.11.1, 2.7.11.8, 2.7.11.9, 2.7.11.10, 2.7.11.11, 2.7.11.12, 2.7.11.13, 2.7.11.17, 2.7.11.21, 2.7.11.22, 2.7.11.24, 2.7.11.25, 2.7.11.30, 2.7.12.1, 2.7.12.2
   [protein] + ATP → ADP + phosphoprotein  (cytosol)
   Genes: (TGFBR1 and TGFBR2) or (IKBKB and CHUK) or (TRPM7 and TRPM6) or (CSNK2A2 and CSNK2A1) or (CDK8 and CDK19) or (RAF1 and BRAF) or CAMKK1 or PRKAR2B or MAP3K14 or MAP3K9 or CDKL3 or MARK4 or CDKL5 or CAMK1G or CDK11A or DYRK4 or MAP4K3 or MAP4K5 or CLK1 or PRKCH or VRK2 or MAP2K3 or DAPK2 or TRIO or MAPK9 or EIF2AK2 or CDK14 or CAMK2B or RIOK2 or CDK17 or WNK1 or HIPK2 or PKN2 or MAP2K4 or SLK or PRKCQ or CDK13 or PRKCZ or ROCK1 or MAST4 or MAPK6 or TESK2 or CSNK2A2 or CAMK2A or MAP4K4 or RPS6KA2 or MYO3B or PRKACA or RPS6KA6 or SPEG or MARK2 or STK10 or MAP3K13 or NUAK1 or MARK3 or MAP2K7 or PAK3 or ARAF or MKNK1 or MOK or STK17B or ULK2 or MAP3K4 or MAST2 or EIF2AK1 or NLK or AURKA or MAPKAPK5 or IRAK3 or MAP3K20 or MAP3K1 or MYO3A or SRPK1 or CDC7 or MAST3 or MKNK2 or MAPK1 or CDKL1 or VRK1 or RPS6KA5 or SGK2 or STK4 or CSNK2A1 or PAK5 or RIOK3 or PIM2 or CDK16 or STK24 or MAPK3 or SGK3 or RIPK2 or STK3 or MAP4K1 or DMPK or VRK3 or AURKC or DYRK1B or AKT2 or PRKD2 or MAST1 or CDK6 or PRKAG2 or LIMK1 or TESK1 or MAPK8 or BMPR1A or MAP3K8 or RPS6KB1 or PRKAR1A or MAP2K6 or MAPK10 or HIPK3 or CAMKK2 or MAK or MAPK14 or STK38 or CILK1 or PRP4K or TTK or CERT1 or CLK4 or CSNK1A1 or PRKAR2A or NEK11 or MAPKAPK3 or ACVR2B or NEK4 or ACVR1 or STK16 or PASK or STK25 or PRKD3 or AAK1 or MARK1 or AKT3 or CDK18 or NEK2 or RPS6KA1 or STK11 or SGK1 or NEK6 or NEK9 or MASTL or ACVR2A or CIT or PKN1 or CDK2 or ACVR1C or RIOK1 or GTF2F1 or STK35 or WNK4 or PRKCG or MAP2K2 or DYRK2 or PKMYT1 or EIF2AK4 or RIPK3 or PRKCSH or STK33 or PAK4 or MAP3K10 or PNCK or LATS1 or PRKAB2 or PRKAA1 or DSTYK or DCLK1 or CSNK1G2 or CDK7 or IRAK2 or CAMK1 or ROCK2 or ERN2 or STK26 or TAOK3 or SRPK2 or MAP3K7 or AMHR2 or CDK4 or ACVR1B or NEK3 or RPS6KC1 or CDK9 or PIM1 or RIPK1 or NEK1 or MAP2K5 or PAK6 or CDK15 or PRKG2 or BMPR1B or BMP2K or CDKL2 or ACVRL1 or MAP3K12 or TSSK4 or ULK3 or PDPK1 or MINK1 or CSNK1D or MAPK4 or HUNK or AKT1 or PLK4 or MAP3K6 or PRKACB or DYRK3 or MAP3K21 or CDC42BPA or CAMK2D or PLK2 or MYLK4 or TLK2 or CASK or TAF1 or PSKH2 or CAMK2G or PAK1 or ATM or CHEK1 or TAOK2 or LATS2 or CSNK1G3 or NEK7 or UHMK1 or CAMK4 or STK32B or PRKCA or LRRK1 or TNIK or TTN or CDK20 or MAPK13 or BUB1B or SMG1 or DYRK1A or PINK1 or PSKH1 or KALRN or PKN3 or BRSK1 or TAOK1 or SIK3 or NEK8 or RPS6KA4 or PRKAA2 or TSSK3 or MAPKAPK2 or HIPK1 or STK36 or NUAK2 or PRKCI or SNRK or PRKCD or STK17A or CDK5 or FASTK or PRKACG or WNK2 or MELK or STK32C or ILK or WEE1 or MAPK7 or PRKCB or PLK1 or CDK12 or DAPK3 or ULK4 or MAP4K2 or PBK or MLKL or MAP2K1 or CSNK1G1 or STK32A or BUB1 or MAP3K2 or SIK2 or CDK1 or DCLK2 or PRKCE or CDC42BPG or EIF2AK3 or TP53RK or MOS or OXSR1 or MAP3K11 or PLK3 or BRSK2 or ATR or RPS6KB2 or CLK2 or ULK1 or RPS6KA3 or TSSK6 or ERN1 or GAK or AURKB or CLK3 or CSNK1A1L or PAK2 or MAP3K15 or MAPK15 or LMTK1 or LIMK2 or CAMK1D or RIPK4 or TBK1 or CHEK2 or PRKX or IRAK1 or PRKD1 or SRPK3 or CDK10 or MAPK11 or PRKG1 or BCR or MAPK12 or PRKAR1B or SBK1 or LRRK2 or STK31 or PIK3R4 or WNK3 or DAPK1 or NEK5 or MAP3K5 or IRAK4 or PIM3 or TLK1 or STK39 or CDC42BPB or MAP3K3 or BMPR2 or WHR1 or CSNK2B or CDKL4 or TSSK2 or STK38L or TSSK1B or CSNK1E or WEE2 or CDK11B or CDK3 or PRKDC or IKBKE Closed in the default model.

21. MAR09578, EC 3.1.3.16
   H2O + phosphoprotein → [protein] + H+ + Pi  (cytosol)
   Genes: (PPP3CA and PPP3R1) or (PPP2R1A and PPP2CA) or (PPP2CB and PPP2R1A and PPP2R2A) or PPP5C or PHLPP2 or CTDP1 or PPP2R3A or PPP2R2C or DUSP13B or DUSP12 or PHLPP1 or SSH1 or PPEF1 or PPM1F or CDKN3 or PPM1A or PPP3CB or DUSP3 or PTPMT1 or DUSP16 or EPM2A or DUSP22 or PPM1G or PPP6C or PPP1R3C or DUSP1 or DUSP4 or PPP3CC or RPAP2 or STYXL1 or DUSP9 or PPP1R1B or ILKAP or DUSP26 or PPP1R1A or PPP2R1B or PPM1B or DUSP5 or DUSP6 or SSH2 or DUSP10 or DUSP11 or CTDSP1 or CTDSPL or DUSP15 or PPP4C or PPP1R3A or PPEF2 or PPP2R2B or DUSP2 or DUSP23 or SSU72 or DUSP19 or PPM1K or DUSP7 or PPM1M or UBLCP1 or DUSP18 or PPP2R3B or PPM1D or PPP1CA or SSH3 or PPM1E or CTDSP2 or PPP1R2 or DUSP8 or PPP1CC or PPP3R2 or DUSP28 or DUSP29 or DUSP21 or STYXL2 or PPP1CB or PGAM5 or DUSP14 Closed in the default model.